Folate biosynthesis in an organism or community that the file does not name
Subsystem of StreptococcusInfantis.mdl (vicru93/Community-scale-metabolic-modelling-in-AD), a genome-scale metabolic model of an organism or community that the file does not name. It holds 18 reactions and 18 genes.
The model file names no subsystems; reactions are grouped by the subsystem or pathway that their identifiers have in BiGG, VMH, KEGG or MetaCyc, so a group may be only a fragment of its pathway.

1. 2-amino-4-hydroxy-6-(D-erythro-1,2,3-trihydroxypropyl)-7,8-dihydropteridine glycolaldehyde-lyase, EC 4.1.2.25
   Dihydroneopterin ⇌ Glycolaldehyde + 6-hydroxymethyl dihydropterin  (cytosol)
   Genes: REF_Streptococcus_infantis_RAST.CDS.141

2. ATP:2-amino-4-hydroxy-6-hydroxymethyl-7,8-dihydropteridine 6'-pyrophosphotransferase, EC 2.7.6.3
   ATP + 6-hydroxymethyl dihydropterin → AMP + H+ + 2-Amino-4-hydroxy-6-hydroxymethyl-7-8-dihydropteridinediphosphate  (cytosol)
   Genes: REF_Streptococcus_infantis_RAST.CDS.141

3. 2-amino-4-hydroxy-6-hydroxymethyl-7,8-dihydropteridine-diphosphate:4-aminobenzoate 2-amino-4-hydroxydihydropteridine-6-methenyltransferase, EC 2.5.1.15
   ABEE + 2-Amino-4-hydroxy-6-hydroxymethyl-7-8-dihydropteridinediphosphate → PPi + H+ + Dihydropteroate  (cytosol)
   Genes: (REF_Streptococcus_infantis_RAST.CDS.138_mRNA and REF_Streptococcus_infantis_RAST.CDS.138) or REF_Streptococcus_infantis_RAST.CDS.141

4. 2-amino-4-hydroxy-6-hydroxymethyl-7,8-dihydropteridine:4-aminobenzoate 2-amino-4-hydroxydihydropteridine-6-methenyltransferase, EC 2.5.1.15
   ABEE + 6-hydroxymethyl dihydropterin ⇌ H2O + Dihydropteroate  (cytosol)
   Genes: (REF_Streptococcus_infantis_RAST.CDS.138_mRNA and REF_Streptococcus_infantis_RAST.CDS.138) or REF_Streptococcus_infantis_RAST.CDS.141

5. 7,8-dihydropteroate:L-glutamate ligase (ADP-forming), EC 6.3.2.17, 6.3.2.12
   ATP + L-Glutamate + Dihydropteroate → ADP + Phosphate + H+ + Dihydrofolate  (cytosol)
   Genes: REF_Streptococcus_infantis_RAST.CDS.139 and REF_Streptococcus_infantis_RAST.CDS.1585

6. 5,6,7,8-tetrahydrobiopterin:NAD+ oxidoreductase, EC 1.6.99.7, 1.5.1.34
   NADH + H+ + Dihydrobiopterin ⇌ NAD + Tetrahydrobiopterin  (cytosol)
   Genes: REF_Streptococcus_infantis_RAST.CDS.288

7. 5,6,7,8-tetrahydrobiopterin:NADP+ oxidoreductase, EC 1.5.1.34
   NADPH + H+ + Dihydrobiopterin ⇌ NADP + Tetrahydrobiopterin  (cytosol)
   Genes: REF_Streptococcus_infantis_RAST.CDS.288

8. chorismate:L-glutamine aminotransferase, EC 2.6.1.85
   L-Glutamine + Chorismate ⇌ L-Glutamate + ADC  (cytosol)
   Genes: REF_Streptococcus_infantis_RAST.CDS.378 and REF_Streptococcus_infantis_RAST.CDS.1334

9. Tetrahydrofolate:L-glutamate gamma-ligase (ADP-forming), EC 6.3.2.17
   ATP + L-Glutamate + Tetrahydrofolate → ADP + Phosphate + H+ + THF-L-glutamate  (cytosol)
   Genes: REF_Streptococcus_infantis_RAST.CDS.139 and REF_Streptococcus_infantis_RAST.CDS.1585

10. 4-amino-4-deoxychorismate pyruvate-lyase, EC 4.1.3.38
   ADC → Pyruvate + H+ + ABEE  (cytosol)
   Genes: REF_Streptococcus_infantis_RAST.CDS.378

11. GTP 8,9-hydrolase, EC 3.5.4.16
   H2O + GTP → Formamidopyrimidine nucleoside triphosphate  (cytosol)
   Genes: REF_Streptococcus_infantis_RAST.CDS.140

12. formamidopyrimidine nucleoside triphosphate amidohydrolase, EC 3.5.4.16
   H2O + Formamidopyrimidine nucleoside triphosphate ⇌ Formate + H+ + 2,5-Diaminopyrimidine nucleoside triphosphate  (cytosol)
   Genes: REF_Streptococcus_infantis_RAST.CDS.140

13. 2,5-Diaminopyrimidine nucleoside triphosphate mutase, EC 3.5.4.16
   2,5-Diaminopyrimidine nucleoside triphosphate ⇌ 2,5-Diamino-6-(5'-triphosphoryl-3',4'-trihydroxy-2'-oxopentyl)- amino-4-oxopyrimidine  (cytosol)
   Genes: REF_Streptococcus_infantis_RAST.CDS.140

14. 2-Amino-4-hydroxy-6-(erythro-1,2,3-trihydroxypropyl) dihydropteridine triphosphate hydrolase, EC 3.5.4.16
   2,5-Diamino-6-(5'-triphosphoryl-3',4'-trihydroxy-2'-oxopentyl)- amino-4-oxopyrimidine → H2O + 7,8-Dihydroneopterin 3'-triphosphate  (cytosol)
   Genes: REF_Streptococcus_infantis_RAST.CDS.140 or REF_Streptococcus_infantis_RAST.CDS.1164

15. 7,8-dihydroneopterin 3'-triphosphate acetaldehyde-lyase (6-carboxy-5,6,7,8-tetrahydropterin and triphosphate-forming), EC 4.1.2.50
   H2O + 7,8-Dihydroneopterin 3'-triphosphate ⇌ H+ + Acetaldehyde + Triphosphate + 2-amino-4-oxo-3,4,5,6,7,8-hexahydropteridine-6-carboxylate  (cytosol)
   Genes: REF_Streptococcus_infantis_RAST.CDS.1768 and REF_Streptococcus_infantis_RAST.CDS.1768_mRNA

16. 6-carboxy-5,6,7,8-tetrahydropterin ammonia-lyase, EC 4.3.99.3
   H+ + 2-amino-4-oxo-3,4,5,6,7,8-hexahydropteridine-6-carboxylate → NH3 + 2-amino-4-oxo-4,7-dihydro-3H-pyrrolo[2,3-d]pyrimidine-5-carboxylate  (cytosol)
   Genes: REF_Streptococcus_infantis_RAST.CDS.1767 and REF_Streptococcus_infantis_RAST.CDS.1767_mRNA

17. 7-carboxy-7-carbaguanine:ammonia ligase (ADP-forming), EC 6.3.4.20
   ATP + NH3 + 2-amino-4-oxo-4,7-dihydro-3H-pyrrolo[2,3-d]pyrimidine-5-carboxylate → H2O + ADP + Phosphate + H+ + 7-Cyano-7-deazaguanine  (cytosol)
   Genes: REF_Streptococcus_infantis_RAST.CDS.1769 and REF_Streptococcus_infantis_RAST.CDS.1769_mRNA

18. 7-aminomethyl-7-carbaguanine:NADP+ oxidoreductase, EC 1.7.1.13
   2 NADP + Base Q ⇌ 2 NADPH + 3 H+ + 7-Cyano-7-deazaguanine  (cytosol)
   Genes: REF_Streptococcus_infantis_RAST.CDS.1766_mRNA and REF_Streptococcus_infantis_RAST.CDS.1766